Pyruvate metabolism in Streptococcus gallolyticus (strain ATCC 43143 / F-1867)
Subsystem of Path2Models BMID000000142072, a genome-scale metabolic model of Streptococcus gallolyticus (strain ATCC 43143 / F-1867). It holds 26 reactions and 28 genes.
The model assigns no subsystems; reactions are grouped by the KEGG pathway of their KEGG reaction, so a group may be only a fragment of its pathway. Arrows are two-way because the pipeline did not curate directions.

- CoA + acetyl phosphate(2-) <-> acetyl-CoA(4-) + phosphate in the intracellular. acetyl-CoA:phosphate acetyltransferase (EC 2.3.1.8), encoded by SGGB_1008.
- dihydrolipoylprotein + acetyl-CoA(4-) <-> CoA + [Dihydrolipoyllysine-residue acetyltransferase] S-acetyldihydrolipoyllysine in the intracellular. acetyl-CoA:enzyme N6-(dihydrolipoyl)lysine S-acetyltransferase (EC 2.3.1.12), encoded by SGGB_0854 or SGGB_0852 or SGGB_0853 or SGGB_0855.
- H(+) + [Dihydrolipoyllysine-residue acetyltransferase] S-acetyldihydrolipoyllysine + Thiamine diphosphate <-> 2-Hydroxyethyl-ThPP + Enzyme N6-(lipoyl)lysine in the intracellular. R03270 (EC 1.2.4.1), encoded by SGGB_0852 or SGGB_0853 or SGGB_0854 or SGGB_0855.
- H(+) + H(+) + pyruvate + Thiamine diphosphate <-> CO(2) + 2-Hydroxyethyl-ThPP in the intracellular. pyruvate:thiamin diphosphate acetaldehydetransferase (decarboxylating) (EC 1.2.4.1, 2.2.1.6, 4.1.1.1), encoded by SGGB_0852 or SGGB_0853 or SGGB_0333 or SGGB_0334 or SGGB_0825 or SGGB_0854 or SGGB_0855.
- CO(2) + ADP + phosphoenolpyruvate <-> ATP + oxaloacetate in the intracellular. ATP:oxaloacetate carboxy-lyase (transphosphorylating;phosphoenolpyruvate-forming) (EC 4.1.1.49), encoded by SGGB_0729 or SGGB_1510.
- H(+) + oxaloacetate + phosphate <-> CO(2) + H2O + phosphoenolpyruvate in the intracellular. phosphate:oxaloacetate carboxy-lyase (adding phosphate;phosphoenolpyruvate-forming) (EC 4.1.1.31), encoded by SGGB_1510 or SGGB_0729.
- NAD(+) + (S)-malate <-> NADH(2-) + CO(2) + pyruvate in the intracellular. (S)-malate:NAD+ oxidoreductase (decarboxylating) (EC 1.1.1.38, 1.1.1.39, 1.1.1.40, 4.1.1.3), encoded by SGGB_2032.
- H(+) + CO(2) + reduced ferredoxin + acetyl-CoA(4-) <-> CoA + oxidized ferredoxin + pyruvate in the intracellular. pyruvate:ferredoxin 2-oxidoreductase (CoA-acetylating) (EC 1.2.7.-, 1.2.7.1), encoded by SGGB_0852 or SGGB_0853 or SGGB_0854 or SGGB_0855 or SGGB_1936.
- H(+) + NADH(2-) + pyruvate <-> (S)-lactate + NAD(+) in the intracellular. (S)-Lactate:NAD+ oxidoreductase (EC 1.1.1.27), encoded by SGGB_1119 or SGGB_1345 or SGGB_2017.
- 2 H(+) + pyruvate + 2 ferrocytochrome c <-> (S)-lactate + 2 ferricytochrome c in the intracellular. (S)-Lactate:ferricytochrome-c 2-oxidoreductase (EC 1.1.2.3), encoded by SGGB_1119 or SGGB_1345 or SGGB_2017.
- pyruvate + (S)-malate <-> (S)-lactate + oxaloacetate in the intracellular. (S)-Lactate:oxaloacetate oxidoreductase (EC 1.1.99.7), encoded by SGGB_1119 or SGGB_1345 or SGGB_2017.
- H(+) + oxaloacetate + GTP <-> CO(2) + GDP(2-) + phosphoenolpyruvate in the intracellular. GTP:oxaloacetate carboxy-lyase (adding GTP;phosphoenolpyruvate-forming) (EC 4.1.1.32), encoded by SGGB_0729 or SGGB_1510.
- H(+) + CO(2) + phosphoenolpyruvate + IDP <-> ITP(3-) + oxaloacetate in the intracellular. ITP:oxaloacetate carboxy-lyase (adding ITP; phosphoenolpyruvate-forming) (EC 4.1.1.32, 4.1.1.49), encoded by SGGB_0729 or SGGB_1510.
- pyruvate + ATP <-> H(+) + ADP + phosphoenolpyruvate in the intracellular. ATP:pyruvate 2-O-phosphotransferase (EC 2.7.1.40), encoded by SGGB_0979 or SGGB_1432.
- pyruvate + ribonucleoside triphosphate <-> ribonucleoside diphosphate + phosphoenolpyruvate in the intracellular. NTP:pyruvate O2-phosphotransferase (EC 2.7.1.40), encoded by SGGB_0979.
- H2O + pyruvate + ATP <-> 2 H(+) + AMP + phosphoenolpyruvate + phosphate in the intracellular. ATP:pyruvate,water phosphotransferase (EC 2.7.9.2), encoded by SGGB_0979.
- H(+) + NADH(2-) + Enzyme N6-(lipoyl)lysine <-> dihydrolipoylprotein + NAD(+) in the intracellular. enzyme N6-(dihydrolipoyl)lysine:NAD+ oxidoreductase (EC 1.8.1.4), encoded by SGGB_0855 or SGGB_0852 or SGGB_0853 or SGGB_0854.
- H(+) + NADH(2-) + acetyl-CoA(4-) <-> CoA + acetaldehyde + NAD(+) in the intracellular. acetaldehyde:NAD+ oxidoreductase (CoA-acetylating) (EC 1.2.1.10), encoded by SGGB_0262.
- CoA + pyruvate <-> acetyl-CoA(4-) + formate in the intracellular. Acetyl-CoA:formate C-acetyltransferase (EC 1.97.1.4, 2.3.1.54), encoded by SGGB_1936 or SGGB_0852 or SGGB_0853 or SGGB_0854 or SGGB_0855.
- H2O + acetyl-CoA(4-) + 3-methyl-2-oxobutanoate <-> H(+) + CoA + (2S)-2-isopropylmalate(2-) in the intracellular. acetyl-CoA:3-methyl-2-oxobutanoate C-acetyltransferase (thioester-hydrolysing, carboxymethyl-forming) (EC 2.3.3.13, 4.1.3.12), encoded by SGGB_0741.
- H(+) + malonyl-CoA(5-) + ADP + phosphate <-> acetyl-CoA(4-) + ATP + bicarbonate in the intracellular. Acetyl-CoA:carbon-dioxide ligase (ADP-forming) (EC 6.4.1.2), encoded by SGGB_0369 or SGGB_0371 or SGGB_0372 or SGGB_0373.
- acetyl phosphate(2-) + ADP <-> acetate + ATP in the intracellular. ATP:acetate phosphotransferase (EC 2.7.2.1, 2.7.2.15), encoded by SGGB_0095.
- H2O + acetyl phosphate(2-) <-> H(+) + acetate + phosphate in the intracellular. Acetyl phosphate phosphohydrolase (EC 3.6.1.7), encoded by SGGB_1800.
- acetyl phosphate(2-) + phosphate <-> diphosphate(3-) + acetate in the intracellular. diphosphate:acetate phosphotransferase (EC 2.7.2.12), encoded by SGGB_0095.
- methylglyoxal + glutathione <-> (R)-S-lactoylglutathionate(1-) in the intracellular. (R)-S-Lactoylglutathione methylglyoxal-lyase (isomerizing) (EC 4.4.1.5), encoded by SGGB_0259.
- succinate(2-) + Ubiquinone <-> Ubiquinol + fumarate(2-) in the intracellular. Succinate:ubiquinone oxidoreductase (EC 1.3.5.1), encoded by SGGB_0877 or SGGB_1913.